De Novo Triacylglycerol Biosynthesis TG(22:0/13:0/14:0) (SMP0026538, PW027413)

Organism: Homo sapiens
Category: Metabolic

Summary:
A triglyceride (TG, triacylglycerol, TAG, or triacylglyceride) is an ester derived from glycerol and three fatty acids. Triglycerides are the main constituents of body fat in humans and other animals, as well as vegetable fat. They are also present in the blood to enable the bidirectional transference of adipose fat and blood glucose from the liver, and are a major component of human skin oils. (Wikipedia) De novo biosynthesis of triglycerides is also known as the phosphatidic acid pathway, and it is mainly associated with the liver and adipose tissue. All membrane-localized enzymes are coloured dark green in the image. First, dihydroxyacetone phosphate (or glycerone phosphate) from glycolysis is used by the cytosolic enzyme glycerol-3-phosphate dehydrogenase [NAD(+)] to synthesize sn-glycerol 3-phosphate. Second, the mitochondrial outer membrane enzyme glycerol-3-phosphate acyltransferase esterifies an acyl-group to the sn-1 position of sn-glycerol 3-phosphate to form 1-acyl-sn-glycerol 3-phosphate (lysophosphatidic acid or LPA). The next three steps are localized to the endoplasmic reticulum membrane. The enzyme 1-acyl-sn-glycerol-3-phosphate acyltransferase converts LPA into phosphatidic acid (1,2-diacyl-sn-glycerol 3-phosphate) by esterifying an acyl-group to the sn-2 position of the glycerol backbone. Next, magnesium-dependent phosphatidate phosphatase catalyzes the conversion of phosphatidic acid into diacylglycerol. Last, the enzyme diacylglycerol O-acyltransferase synthesizes triacylglycerol from diacylglycerol and a fatty acyl-CoA.

Proteins:
Glycerol-3-phosphate acyltransferase 1, mitochondrial (GPAM, Q9HCL2); Glycerol-3-phosphate dehydrogenase [NAD(+)], cytoplasmic (GPD1, P21695); 1-acyl-sn-glycerol-3-phosphate acyltransferase alpha (AGPAT1, Q99943); Diacylglycerol O-acyltransferase 1 (DGAT1, O75907); Phosphatidate phosphatase LPIN1 (LPIN1, Q14693)

Metabolites:
Coenzyme A; DG(22:0/13:0/0:0); Dihydroxyacetone phosphate; Docosanoyl-CoA; Glycerol 3-phosphate; Hydrogen Ion; LPA(22:0/0:0); NAD; NADH; PA(22:0/13:0); Phosphate; TG(22:0/13:0/14:0); Tetradecanoyl-CoA; Tridecanoyl-CoA; Water

Steps:
1. NADH + Dihydroxyacetone phosphate + Hydrogen Ion => NAD + Glycerol 3-phosphate; catalyst: Glycerol-3-phosphate dehydrogenase [NAD(+)], cytoplasmic (GPD1)
2. Docosanoyl-CoA + Glycerol 3-phosphate => Coenzyme A + LPA(22:0/0:0); catalyst: Glycerol-3-phosphate acyltransferase 1, mitochondrial (GPAM)
3. Tridecanoyl-CoA + LPA(22:0/0:0) => Coenzyme A + PA(22:0/13:0); catalyst: 1-acyl-sn-glycerol-3-phosphate acyltransferase alpha (AGPAT1)
4. PA(22:0/13:0) + Water => Phosphate + DG(22:0/13:0/0:0); catalyst: Phosphatidate phosphatase LPIN1 (LPIN1)
5. Tetradecanoyl-CoA + DG(22:0/13:0/0:0) => Coenzyme A + TG(22:0/13:0/14:0); catalyst: Diacylglycerol O-acyltransferase 1 (DGAT1)

Linked pathways:
Glycolysis via Dihydroxyacetone phosphate

References:
PMID 18238778, PMID 21873652, PMID 16214399, PMID 8944226, PMID 24549054, PMID 7772607, PMID 14702039, PMID 17974005